# Cardiolipin Biosynthesis CL(8:0/13:0/i-13:0/i-13:0) (SMP0228749)

Organism: Homo sapiens
Category: Metabolite Pathway / Metabolic

## Description
Cardiolipin (CL) is an important component of the inner mitochondrial membrane where it constitutes about 20% of the total lipid composition. It is essential for the optimal function of numerous enzymes that are involved in mitochondrial energy metabolism (Wikipedia). Cardiolipin biosynthesis occurs mainly in the mitochondria, but there also exists an alternative synthesis route for CDP-diacylglycerol that takes place in the endoplasmic reticulum. This second route may supplement this pathway. All membrane-localized enzymes are coloured dark green in the image. First, dihydroxyacetone phosphate (or glycerone phosphate) from glycolysis is used by the cytosolic enzyme glycerol-3-phosphate dehydrogenase [NAD(+)] to synthesize sn-glycerol 3-phosphate. Second, the mitochondrial outer membrane enzyme glycerol-3-phosphate acyltransferase esterifies an acyl-group to the sn-1 position of sn-glycerol 3-phosphate to form 1-acyl-sn-glycerol 3-phosphate (lysophosphatidic acid or LPA). Third, the enzyme 1-acyl-sn-glycerol-3-phosphate acyltransferase converts LPA into phosphatidic acid (PA or 1,2-diacyl-sn-glycerol 3-phosphate) by esterifying an acyl-group to the sn-2 position of the glycerol backbone. PA is then transferred to the inner mitochondrial membrane to continue cardiolipin synthesis. Fourth, magnesium-dependent phosphatidate cytidylyltransferase catalyzes the conversion of PA into CDP-diacylglycerol. Fifth, CDP-diacylglycerol--glycerol-3-phosphate 3-phosphatidyltransferase synthesizes phosphatidylglycerophosphate (PGP). Sixth, phosphatidylglycerophosphatase and protein-tyrosine phosphatase dephosphorylates PGP to form phosphatidylglycerol (PG). Last, cardiolipin synthase catalyzes the synthesis of cardiolipin by transferring a phosphatidyl group from a second CDP-diacylglycerol to PG. It requires a divalent metal cation cofactor.

## Reactions among these elements
1. Dihydroxyacetone phosphate + NADH => Glycerol 3-phosphate + NAD; enzyme: Glycerol-3-phosphate dehydrogenase [NAD(+)], cytoplasmic (GPD1)
2. Octanoyl-CoA + Glycerol 3-phosphate => Coenzyme A + LysoPA(8:0/0:0); enzyme: Glycerol-3-phosphate acyltransferase (GPAM)
3. LysoPA(8:0/0:0) + Tridecanoyl-CoA => Coenzyme A + PA(8:0/13:0); enzyme: 1-Acyl-sn-glycerol-3-phosphate acyltransferase epsilon

## Proteins
Glycerol-3-phosphate dehydrogenase [NAD(+)], cytoplasmic (GPD1, P21695); 1-Acyl-sn-glycerol-3-phosphate acyltransferase epsilon (AGPAT5, Q9NUQ2); Phosphatidate cytidylyltransferase 2 (CDS2, O95674); CDP-diacylglycerol--glycerol-3-phosphate 3-phosphatidyltransferase, mitochondrial (PGS1, Q32NB8); Phosphatidylglycerophosphatase and protein-tyrosine phosphatase 1 (PTPMT1, Q8WUK0); Cardiolipin synthase (CRLS1, Q9UJA2); Glycerol-3-phosphate acyltransferase

## Genes in the diagram
GPAM

## Metabolites
CDP-DG(i-13:0/i-13:0); Coenzyme A; Cytidine monophosphate; Cytidine triphosphate; Dihydroxyacetone phosphate; Glycerol 3-phosphate; Hydrogen Ion; LysoPA(8:0/0:0); NAD; NADH; Octanoyl-CoA; PA(8:0/13:0); PG(16:0/16:0); Phosphate; Pyrophosphate; Tridecanoyl-CoA; Water

## References
PMID 16678169, PMID 21173190, PMID 22409430, PMID 18238778, PMID 24549054, PMID 7772607, PMID 14702039, PMID 17974005